metaCycRxns (SysBioChalmers/RAVEN): methanogenesis from acetate
Organism: an organism or community that the file does not name
6 reactions.

1. MTRMBARK-RXN
   tetrahydrosarcinapterin + Methyl CoM ⇌ 1-[4-({(1R)-1-[(6S,7S)-2-amino-5,7-dimethyl-4-oxo-3,4,5,6,7,8-hexahydropteridin-6-yl]ethyl}amino)phenyl]-5-O-[5-O-({[(2S)-4-carboxylato-1-{[(1S)-1,3-dicarboxylatopropyl]amino}-1-oxobutan-2-yl]oxy}phosphinato)-alpha-DD-ribofuranosyl]-1-deoxy-D-ribitol + CoM

2. 5-methyltetrahydrosarcinapterin:corrinoid/iron-sulfur protein Co-methyltransferase (RXN-12908), EC 2.1.1.245
   tetrahydrosarcinapterin + CH3-Co(III)FeSP ⇌ 1-[4-({(1R)-1-[(6S,7S)-2-amino-5,7-dimethyl-4-oxo-3,4,5,6,7,8-hexahydropteridin-6-yl]ethyl}amino)phenyl]-5-O-[5-O-({[(2S)-4-carboxylato-1-{[(1S)-1,3-dicarboxylatopropyl]amino}-1-oxobutan-2-yl]oxy}phosphinato)-alpha-DD-ribofuranosyl]-1-deoxy-D-ribitol + Co(I)FeSP + H+

3. CO-methylating acetyl-CoA synthase (ACETYLSYNCLTH-RXN), EC 2.3.1.169
   Acetyl-CoA + Co(I)FeSP + H+ ⇌ CO + CoA + CH3-Co(III)FeSP

4. carbon-monoxide dehydrogenase (ferredoxin) (1.2.7.4-RXN), EC 1.2.7.4
   CO + 2 Oxidized-ferredoxins + H2O ⇌ CO2 + 2 H+ + 2 Reduced-ferredoxins

5. ATP:acetate phosphotransferase (ACETATEKIN-RXN), EC 2.7.2.15, 2.7.2.1
   Acetate + ATP ⇌ Acetylphosphate + ADP

6. Acetyl-CoA:orthophosphate acetyltransferase (PHOSACETYLTRANS-RXN), EC 2.3.1.8
   Acetyl-CoA + Phosphate ⇌ Acetylphosphate + CoA